# Cardiolipin Biosynthesis CL(20:2(11Z,14Z)/22:5(4Z,7Z,10Z,13Z,16Z)/22:6(4Z,7Z,10Z,13Z,16Z,19Z)/20:5(5Z,8Z,11Z,14Z,17Z)) (SMP0253711, PW255479)

Organism: Homo sapiens
Category: Metabolite Pathway / Metabolic

## Reactions among these elements
1. Dihydroxyacetone phosphate + NADH => Glycerol 3-phosphate + NAD; catalysed by Glycerol-3-phosphate dehydrogenase [NAD(+)], cytoplasmic (GPD1)
2. Eicosadienoyl-CoA + Glycerol 3-phosphate => Coenzyme A + LysoPA(20:2(11Z,14Z)/0:0); catalysed by Glycerol-3-phosphate acyltransferase (GPAM)
3. LysoPA(20:2(11Z,14Z)/0:0) + Osbondoyl-CoA => Coenzyme A + PA(20:2(11Z,14Z)/22:5(4Z,7Z,10Z,13Z,16Z)); catalysed by 1-Acyl-sn-glycerol-3-phosphate acyltransferase epsilon

## Proteins
Glycerol-3-phosphate dehydrogenase [NAD(+)], cytoplasmic (GPD1, P21695); 1-Acyl-sn-glycerol-3-phosphate acyltransferase epsilon (AGPAT5, Q9NUQ2); Phosphatidate cytidylyltransferase 2 (CDS2, O95674); CDP-diacylglycerol--glycerol-3-phosphate 3-phosphatidyltransferase, mitochondrial (PGS1, Q32NB8); Phosphatidylglycerophosphatase and protein-tyrosine phosphatase 1 (PTPMT1, Q8WUK0); Cardiolipin synthase (CRLS1, Q9UJA2); Glycerol-3-phosphate acyltransferase

## Genes in the diagram
GPAM

## Metabolites
Coenzyme A; Cytidine monophosphate; Cytidine triphosphate; Dihydroxyacetone phosphate; Eicosadienoyl-CoA; Glycerol 3-phosphate; Hydrogen Ion; LysoPA(20:2(11Z,14Z)/0:0); NAD; NADH; Osbondoyl-CoA; PA(20:2(11Z,14Z)/22:5(4Z,7Z,10Z,13Z,16Z)); PG(16:0/16:0); Phosphate; Pyrophosphate; Water

## Summary
Cardiolipin (CL) is an important component of the inner mitochondrial membrane where it constitutes about 20% of the total lipid composition. It is essential for the optimal function of numerous enzymes that are involved in mitochondrial energy metabolism (Wikipedia). Cardiolipin biosynthesis occurs mainly in the mitochondria, but there also exists an alternative synthesis route for CDP-diacylglycerol that takes place in the endoplasmic reticulum. This second route may supplement this pathway. All membrane-localized enzymes are coloured dark green in the image. First, dihydroxyacetone phosphate (or glycerone phosphate) from glycolysis is used by the cytosolic enzyme glycerol-3-phosphate dehydrogenase [NAD(+)] to synthesize sn-glycerol 3-phosphate. Second, the mitochondrial outer membrane enzyme glycerol-3-phosphate acyltransferase esterifies an acyl-group to the sn-1 position of sn-glycerol 3-phosphate to form 1-acyl-sn-glycerol 3-phosphate (lysophosphatidic acid or LPA). Third, the enzyme 1-acyl-sn-glycerol-3-phosphate acyltransferase converts LPA into phosphatidic acid (PA or 1,2-diacyl-sn-glycerol 3-phosphate) by esterifying an acyl-group to the sn-2 position of the glycerol backbone. PA is then transferred to the inner mitochondrial membrane to continue cardiolipin synthesis. Fourth, magnesium-dependent phosphatidate cytidylyltransferase catalyzes the conversion of PA into CDP-diacylglycerol. Fifth, CDP-diacylglycerol--glycerol-3-phosphate 3-phosphatidyltransferase synthesizes phosphatidylglycerophosphate (PGP). Sixth, phosphatidylglycerophosphatase and protein-tyrosine phosphatase dephosphorylates PGP to form phosphatidylglycerol (PG). Last, cardiolipin synthase catalyzes the synthesis of cardiolipin by transferring a phosphatidyl group from a second CDP-diacylglycerol to PG. It requires a divalent metal cation cofactor.

## References
PMID 16678169, PMID 21173190, PMID 22409430, PMID 18238778, PMID 24549054, PMID 7772607, PMID 14702039, PMID 17974005